modelSCE_Glucoseoxidase (edkerk/pcSecYeastSpecies): Reactions with no subsystem (part 67 of 128)
Organism: Saccharomyces cerevisiae S288C
21269 reactions and 874 genes.

- YGL202W_folding → r_1056_complex in the cytoplasm. r_1056_complex_formation, no gene assigned.
- 2 YOL097C_folding → r_1057_complex in the cytoplasm. r_1057_complex_formation, no gene assigned.
- YGL202W_folding → r_1063_fwd_complex in the cytoplasm. r_1063_fwd_complex_formation, no gene assigned.
- YGL202W_folding → r_1063_rvs_complex in the cytoplasm. r_1063_rvs_complex_formation, no gene assigned.
- 2 YLR027C_folding → r_1065_complex in the cytoplasm. r_1065_complex_formation, no gene assigned.
- 2 YGR185C_folding → r_1066_complex in the cytoplasm. r_1066_complex_formation, no gene assigned.
- 2 YLR189C_folding → r_1068_complex in the cytoplasm. r_1068_complex_formation, no gene assigned.
- YDL103C_folding → r_1069_fwd_complex in the cytoplasm. r_1069_fwd_complex_formation, no gene assigned.
- YDL103C_folding → r_1069_rvs_complex in the cytoplasm. r_1069_rvs_complex_formation, no gene assigned.
- YKL024C_folding → r_1072_complex in the cytoplasm. r_1072_complex_formation, no gene assigned.
- YKL024C_folding → r_1073_complex in the cytoplasm. r_1073_complex_formation, no gene assigned.
- YHR128W_folding → r_1074_complex in the cytoplasm. r_1074_complex_formation, no gene assigned.
- YBR208C_folding → r_1075_complex in the cytoplasm. r_1075_complex_formation, no gene assigned.
- YIR032C_folding → r_1076_complex in the cytoplasm. r_1076_complex_formation, no gene assigned.
- YDR020C_folding → r_1077_1_complex in the cytoplasm. r_1077_1_complex_formation, no gene assigned.
- YNR012W_folding → r_1077_2_complex in the cytoplasm. r_1077_2_complex_formation, no gene assigned.
- YDR020C_folding → r_1078_1_complex in the cytoplasm. r_1078_1_complex_formation, no gene assigned.
- YNR012W_folding → r_1078_2_complex in the cytoplasm. r_1078_2_complex_formation, no gene assigned.
- YKL024C_folding → r_1079_complex in the cytoplasm. r_1079_complex_formation, no gene assigned.
- YKL024C_folding → r_1080_complex in the cytoplasm. r_1080_complex_formation, no gene assigned.
- YDR047W_folding → r_1081_complex in the cytoplasm. r_1081_complex_formation, no gene assigned.
- YKR069W_folding → r_1082_complex in the cytoplasm. r_1082_complex_formation, no gene assigned.
- YOR278W_folding → r_1083_complex in the cytoplasm. r_1083_complex_formation, no gene assigned.
- 8 YHL012W_folding → r_1084_1_fwd_complex in the cytoplasm. r_1084_1_fwd_complex_formation, no gene assigned.
- 8 YHL012W_folding → r_1084_1_rvs_complex in the cytoplasm. r_1084_1_rvs_complex_formation, no gene assigned.
- 8 YKL035W_folding → r_1084_2_fwd_complex in the cytoplasm. r_1084_2_fwd_complex_formation, no gene assigned.
- 8 YKL035W_folding → r_1084_2_rvs_complex in the cytoplasm. r_1084_2_rvs_complex_formation, no gene assigned.
- 3 YBR127C_folding [vacuole] + 3 YDL185W_folding [cytoplasm] + 10 YEL027W_folding [vacuolar membrane] + 2 YEL051W_folding [vacuole] + 2 YGR020C_folding [vacuole] + YHR026W_folding [cytoplasm] + 3 YHR039C_A_folding [vacuole] + YKL080W_folding [vacuolar membrane] + YLR447C_folding [vacuolar membrane] + YMR054W_folding [endoplasmic reticulum membrane] + 3 YOR332W_folding [vacuolar membrane] + YPL234C_folding [cell envelope] + YPR036W_folding [vacuolar membrane] → r_1085_complex [cytoplasm]. r_1085_complex_formation, no gene assigned.
- 3 YBR127C_folding [vacuole] + 3 YDL185W_folding [cytoplasm] + 10 YEL027W_folding [vacuolar membrane] + 2 YEL051W_folding [vacuole] + 2 YGR020C_folding [vacuole] + YHR026W_folding [cytoplasm] + 3 YHR039C_A_folding [vacuole] + YKL080W_folding [vacuolar membrane] + YLR447C_folding [vacuolar membrane] + 3 YOR332W_folding [vacuolar membrane] + YPL234C_folding [cell envelope] + YPR036W_folding [vacuolar membrane] + YOR270C_folding [vacuolar membrane] → r_1086_complex [cytoplasm]. r_1086_complex_formation, no gene assigned.
- YJR148W_folding → r_1087_fwd_complex in the cytoplasm. r_1087_fwd_complex_formation, no gene assigned.
- YJR148W_folding → r_1087_rvs_complex in the cytoplasm. r_1087_rvs_complex_formation, no gene assigned.
- YGR094W_folding → r_1089_complex in the cytoplasm. r_1089_complex_formation, no gene assigned.
- YGR094W_folding → r_1090_complex in the cytoplasm. r_1090_complex_formation, no gene assigned.
- YJR133W_folding → r_1091_complex in the cytoplasm. r_1091_complex_formation, no gene assigned.
- YLR070C_folding → r_1092_complex in the cytoplasm. r_1092_complex_formation, no gene assigned.
- YHR104W_folding → r_1093_complex in the cytoplasm. r_1093_complex_formation, no gene assigned.
- YGR194C_folding → r_1094_complex in the cytoplasm. r_1094_complex_formation, no gene assigned.
- YPR128C_folding → r_1111_complex in the cytoplasm. r_1111_complex_formation, no gene assigned.
- YPR128C_folding → r_1116_complex in the cytoplasm. r_1116_complex_formation, no gene assigned.
- 2 YFL058W_folding → r_1603_complex in the cytoplasm. r_1603_complex_formation, no gene assigned.
- 2 YNL036W_folding → r_1667_fwd_complex in the cytoplasm. r_1667_fwd_complex_formation, no gene assigned.
- 2 YNL036W_folding → r_1667_rvs_complex in the cytoplasm. r_1667_rvs_complex_formation, no gene assigned.
- YDL166C_folding → r_1729_fwd_complex in the cytoplasm. r_1729_fwd_complex_formation, no gene assigned.
- YDL166C_folding → r_1729_rvs_complex in the cytoplasm. r_1729_rvs_complex_formation, no gene assigned.
- YDR071C_folding → r_1739_complex in the cytoplasm. r_1739_complex_formation, no gene assigned.
- YDL045C_folding → r_1790_complex in the cytoplasm. r_1790_complex_formation, no gene assigned.
- YDL182W_folding → r_1838_2_complex in the cytoplasm. r_1838_2_complex_formation, no gene assigned.
- YNR027W_folding → r_2025_complex in the cytoplasm. r_2025_complex_formation, no gene assigned.
- YEL029C_folding → r_2029_complex in the cytoplasm. r_2029_complex_formation, no gene assigned.
- 2 YJL060W_folding → r_2112_fwd_complex in the cytoplasm. r_2112_fwd_complex_formation, no gene assigned.
- 2 YJL060W_folding → r_2112_rvs_complex in the cytoplasm. r_2112_rvs_complex_formation, no gene assigned.
- 4 YOL086C_folding → r_2115_2_complex in the cytoplasm. r_2115_2_complex_formation, no gene assigned.
- YMR170C_folding → r_2116_2_complex in the cytoplasm. r_2116_2_complex_formation, no gene assigned.
- YHR137W_folding → r_2117_fwd_complex in the cytoplasm. r_2117_fwd_complex_formation, no gene assigned.
- YHR137W_folding → r_2117_rvs_complex in the cytoplasm. r_2117_rvs_complex_formation, no gene assigned.
- YHR137W_folding → r_2118_complex in the cytoplasm. r_2118_complex_formation, no gene assigned.
- YHR137W_folding → r_2119_fwd_complex in the cytoplasm. r_2119_fwd_complex_formation, no gene assigned.
- YHR137W_folding → r_2119_rvs_complex in the cytoplasm. r_2119_rvs_complex_formation, no gene assigned.
- 6 YKL182W_folding + 6 YPL231W_folding → r_2140_complex in the cytoplasm. r_2140_complex_formation, no gene assigned.
- 6 YKL182W_folding + 6 YPL231W_folding → r_2141_complex in the cytoplasm. r_2141_complex_formation, no gene assigned.
- YOR317W_folding → r_2194_fwd_complex in the cytoplasm. r_2194_fwd_complex_formation, no gene assigned.
- YOR317W_folding → r_2194_rvs_complex in the cytoplasm. r_2194_rvs_complex_formation, no gene assigned.
- YMR246W_folding → r_2195_1_fwd_complex in the cytoplasm. r_2195_1_fwd_complex_formation, no gene assigned.
- YMR246W_folding → r_2195_1_rvs_complex in the cytoplasm. r_2195_1_rvs_complex_formation, no gene assigned.
- YOR317W_folding → r_2195_2_fwd_complex in the cytoplasm. r_2195_2_fwd_complex_formation, no gene assigned.
- YOR317W_folding → r_2195_2_rvs_complex in the cytoplasm. r_2195_2_rvs_complex_formation, no gene assigned.
- YMR246W_folding → r_2196_1_fwd_complex in the cytoplasm. r_2196_1_fwd_complex_formation, no gene assigned.
- YMR246W_folding → r_2196_1_rvs_complex in the cytoplasm. r_2196_1_rvs_complex_formation, no gene assigned.
- YOR317W_folding → r_2196_2_fwd_complex in the cytoplasm. r_2196_2_fwd_complex_formation, no gene assigned.
- YOR317W_folding → r_2196_2_rvs_complex in the cytoplasm. r_2196_2_rvs_complex_formation, no gene assigned.
- YMR246W_folding → r_2197_1_fwd_complex in the cytoplasm. r_2197_1_fwd_complex_formation, no gene assigned.
- YMR246W_folding → r_2197_1_rvs_complex in the cytoplasm. r_2197_1_rvs_complex_formation, no gene assigned.
- YOR317W_folding → r_2197_2_fwd_complex in the cytoplasm. r_2197_2_fwd_complex_formation, no gene assigned.
- YOR317W_folding → r_2197_2_rvs_complex in the cytoplasm. r_2197_2_rvs_complex_formation, no gene assigned.
- YMR246W_folding → r_2198_1_fwd_complex in the cytoplasm. r_2198_1_fwd_complex_formation, no gene assigned.
- YMR246W_folding → r_2198_1_rvs_complex in the cytoplasm. r_2198_1_rvs_complex_formation, no gene assigned.
- YOR317W_folding → r_2198_2_fwd_complex in the cytoplasm. r_2198_2_fwd_complex_formation, no gene assigned.
- YOR317W_folding → r_2198_2_rvs_complex in the cytoplasm. r_2198_2_rvs_complex_formation, no gene assigned.
- YMR246W_folding → r_2199_1_fwd_complex in the cytoplasm. r_2199_1_fwd_complex_formation, no gene assigned.
- YMR246W_folding → r_2199_1_rvs_complex in the cytoplasm. r_2199_1_rvs_complex_formation, no gene assigned.
- YOR317W_folding → r_2199_2_fwd_complex in the cytoplasm. r_2199_2_fwd_complex_formation, no gene assigned.
- YOR317W_folding → r_2199_2_rvs_complex in the cytoplasm. r_2199_2_rvs_complex_formation, no gene assigned.
- YOR317W_folding → r_2200_fwd_complex in the cytoplasm. r_2200_fwd_complex_formation, no gene assigned.
- YOR317W_folding → r_2200_rvs_complex in the cytoplasm. r_2200_rvs_complex_formation, no gene assigned.
- YMR246W_folding → r_2201_1_fwd_complex in the cytoplasm. r_2201_1_fwd_complex_formation, no gene assigned.
- YMR246W_folding → r_2201_1_rvs_complex in the cytoplasm. r_2201_1_rvs_complex_formation, no gene assigned.
- YOR317W_folding → r_2201_2_fwd_complex in the cytoplasm. r_2201_2_fwd_complex_formation, no gene assigned.
- YOR317W_folding → r_2201_2_rvs_complex in the cytoplasm. r_2201_2_rvs_complex_formation, no gene assigned.
- YMR246W_folding → r_2202_1_fwd_complex in the cytoplasm. r_2202_1_fwd_complex_formation, no gene assigned.
- YMR246W_folding → r_2202_1_rvs_complex in the cytoplasm. r_2202_1_rvs_complex_formation, no gene assigned.
- YOR317W_folding → r_2202_2_fwd_complex in the cytoplasm. r_2202_2_fwd_complex_formation, no gene assigned.
- YOR317W_folding → r_2202_2_rvs_complex in the cytoplasm. r_2202_2_rvs_complex_formation, no gene assigned.
- YMR246W_folding → r_2203_1_fwd_complex in the cytoplasm. r_2203_1_fwd_complex_formation, no gene assigned.
- YMR246W_folding → r_2203_1_rvs_complex in the cytoplasm. r_2203_1_rvs_complex_formation, no gene assigned.
- YOR317W_folding → r_2203_2_fwd_complex in the cytoplasm. r_2203_2_fwd_complex_formation, no gene assigned.
- YOR317W_folding → r_2203_2_rvs_complex in the cytoplasm. r_2203_2_rvs_complex_formation, no gene assigned.
- YMR246W_folding → r_2204_1_fwd_complex in the cytoplasm. r_2204_1_fwd_complex_formation, no gene assigned.
- YMR246W_folding → r_2204_1_rvs_complex in the cytoplasm. r_2204_1_rvs_complex_formation, no gene assigned.
- YOR317W_folding → r_2204_2_fwd_complex in the cytoplasm. r_2204_2_fwd_complex_formation, no gene assigned.
- YOR317W_folding → r_2204_2_rvs_complex in the cytoplasm. r_2204_2_rvs_complex_formation, no gene assigned.
- YMR246W_folding → r_2205_1_fwd_complex in the cytoplasm. r_2205_1_fwd_complex_formation, no gene assigned.
- YMR246W_folding → r_2205_1_rvs_complex in the cytoplasm. r_2205_1_rvs_complex_formation, no gene assigned.
- YOR317W_folding → r_2205_2_fwd_complex in the cytoplasm. r_2205_2_fwd_complex_formation, no gene assigned.
- YOR317W_folding → r_2205_2_rvs_complex in the cytoplasm. r_2205_2_rvs_complex_formation, no gene assigned.
- YER015W_folding → r_2206_fwd_complex in the cytoplasm. r_2206_fwd_complex_formation, no gene assigned.
- YER015W_folding → r_2206_rvs_complex in the cytoplasm. r_2206_rvs_complex_formation, no gene assigned.
- YER015W_folding → r_2207_fwd_complex in the cytoplasm. r_2207_fwd_complex_formation, no gene assigned.
- YER015W_folding → r_2207_rvs_complex in the cytoplasm. r_2207_rvs_complex_formation, no gene assigned.
- YER015W_folding → r_2208_fwd_complex in the cytoplasm. r_2208_fwd_complex_formation, no gene assigned.
- YER015W_folding → r_2208_rvs_complex in the cytoplasm. r_2208_rvs_complex_formation, no gene assigned.
- 6 YOR180C_folding → r_2301_complex in the cytoplasm. r_2301_complex_formation, no gene assigned.
- 6 YOR180C_folding → r_2302_complex in the cytoplasm. r_2302_complex_formation, no gene assigned.
- YLR304C_folding → r_2305_fwd_complex in the cytoplasm. r_2305_fwd_complex_formation, no gene assigned.
- YLR304C_folding → r_2305_rvs_complex in the cytoplasm. r_2305_rvs_complex_formation, no gene assigned.
- YKR067W_folding → r_2308_2_complex in the cytoplasm. r_2308_2_complex_formation, no gene assigned.
- YKR067W_folding → r_2309_2_complex in the cytoplasm. r_2309_2_complex_formation, no gene assigned.
- YKR067W_folding → r_2310_complex in the cytoplasm. r_2310_complex_formation, no gene assigned.
- YKR067W_folding → r_2311_complex in the cytoplasm. r_2311_complex_formation, no gene assigned.
- YKR067W_folding → r_2312_2_complex in the cytoplasm. r_2312_2_complex_formation, no gene assigned.
- YKR067W_folding → r_2313_2_complex in the cytoplasm. r_2313_2_complex_formation, no gene assigned.
- YKR067W_folding → r_2314_complex in the cytoplasm. r_2314_complex_formation, no gene assigned.
- YKR067W_folding → r_2315_complex in the cytoplasm. r_2315_complex_formation, no gene assigned.
- YKR067W_folding → r_2316_complex in the cytoplasm. r_2316_complex_formation, no gene assigned.
- YKR067W_folding → r_2317_complex in the cytoplasm. r_2317_complex_formation, no gene assigned.
- YKR067W_folding → r_2318_complex in the cytoplasm. r_2318_complex_formation, no gene assigned.
- YKR067W_folding → r_2319_complex in the cytoplasm. r_2319_complex_formation, no gene assigned.
- YKR067W_folding → r_2320_complex in the cytoplasm. r_2320_complex_formation, no gene assigned.
- YKR067W_folding → r_2321_complex in the cytoplasm. r_2321_complex_formation, no gene assigned.
- YKR067W_folding → r_2322_complex in the cytoplasm. r_2322_complex_formation, no gene assigned.
- YKR067W_folding → r_2323_complex in the cytoplasm. r_2323_complex_formation, no gene assigned.
- YKR089C_folding → r_2340_2_complex in the cytoplasm. r_2340_2_complex_formation, no gene assigned.
- YKR089C_folding → r_2341_2_complex in the cytoplasm. r_2341_2_complex_formation, no gene assigned.
- YKR089C_folding → r_2342_2_complex in the cytoplasm. r_2342_2_complex_formation, no gene assigned.
- YKR089C_folding → r_2343_2_complex in the cytoplasm. r_2343_2_complex_formation, no gene assigned.
- YMR165C_folding → r_2344_complex in the cytoplasm. r_2344_complex_formation, no gene assigned.
- YMR165C_folding → r_2345_complex in the cytoplasm. r_2345_complex_formation, no gene assigned.
- YMR165C_folding → r_2346_complex in the cytoplasm. r_2346_complex_formation, no gene assigned.
- YMR165C_folding → r_2347_complex in the cytoplasm. r_2347_complex_formation, no gene assigned.
- YMR165C_folding → r_2348_complex in the cytoplasm. r_2348_complex_formation, no gene assigned.
- YMR165C_folding → r_2349_complex in the cytoplasm. r_2349_complex_formation, no gene assigned.
- YMR165C_folding → r_2350_complex in the cytoplasm. r_2350_complex_formation, no gene assigned.
- YMR165C_folding → r_2351_complex in the cytoplasm. r_2351_complex_formation, no gene assigned.
- YNL106C_folding → r_3112_1_complex in the cytoplasm. r_3112_1_complex_formation, no gene assigned.
- YOR109W_folding → r_3112_2_complex in the cytoplasm. r_3112_2_complex_formation, no gene assigned.
- YNL106C_folding → r_3113_1_complex in the cytoplasm. r_3113_1_complex_formation, no gene assigned.
- YOR109W_folding → r_3113_2_complex in the cytoplasm. r_3113_2_complex_formation, no gene assigned.
- YNL106C_folding → r_3114_1_complex in the cytoplasm. r_3114_1_complex_formation, no gene assigned.
- YOR109W_folding → r_3114_2_complex in the cytoplasm. r_3114_2_complex_formation, no gene assigned.
- YNL106C_folding → r_3115_1_complex in the cytoplasm. r_3115_1_complex_formation, no gene assigned.
- YOR109W_folding → r_3115_2_complex in the cytoplasm. r_3115_2_complex_formation, no gene assigned.
- YNL106C_folding → r_3116_1_complex in the cytoplasm. r_3116_1_complex_formation, no gene assigned.
- YOR109W_folding → r_3116_2_complex in the cytoplasm. r_3116_2_complex_formation, no gene assigned.
- YNL106C_folding → r_3117_1_complex in the cytoplasm. r_3117_1_complex_formation, no gene assigned.
- YOR109W_folding → r_3117_2_complex in the cytoplasm. r_3117_2_complex_formation, no gene assigned.
- YNL106C_folding → r_3118_1_complex in the cytoplasm. r_3118_1_complex_formation, no gene assigned.
- YOR109W_folding → r_3118_2_complex in the cytoplasm. r_3118_2_complex_formation, no gene assigned.
- YNL106C_folding → r_3119_1_complex in the cytoplasm. r_3119_1_complex_formation, no gene assigned.
- YOR109W_folding → r_3119_2_complex in the cytoplasm. r_3119_2_complex_formation, no gene assigned.
- YJR110W_folding → r_3120_1_complex in the cytoplasm. r_3120_1_complex_formation, no gene assigned.
- YNL106C_folding → r_3120_2_complex in the cytoplasm. r_3120_2_complex_formation, no gene assigned.
- YOR109W_folding → r_3120_3_complex in the cytoplasm. r_3120_3_complex_formation, no gene assigned.
- YJR110W_folding → r_3121_1_complex in the cytoplasm. r_3121_1_complex_formation, no gene assigned.
- YNL106C_folding → r_3121_2_complex in the cytoplasm. r_3121_2_complex_formation, no gene assigned.
- YOR109W_folding → r_3121_3_complex in the cytoplasm. r_3121_3_complex_formation, no gene assigned.
- YJR110W_folding → r_3122_1_complex in the cytoplasm. r_3122_1_complex_formation, no gene assigned.
- YNL106C_folding → r_3122_2_complex in the cytoplasm. r_3122_2_complex_formation, no gene assigned.
- YOR109W_folding → r_3122_3_complex in the cytoplasm. r_3122_3_complex_formation, no gene assigned.
- YJR110W_folding → r_3123_1_complex in the cytoplasm. r_3123_1_complex_formation, no gene assigned.
- YNL106C_folding → r_3123_2_complex in the cytoplasm. r_3123_2_complex_formation, no gene assigned.
- YOR109W_folding → r_3123_3_complex in the cytoplasm. r_3123_3_complex_formation, no gene assigned.
- YJR110W_folding → r_3124_1_complex in the cytoplasm. r_3124_1_complex_formation, no gene assigned.
- YNL106C_folding → r_3124_2_complex in the cytoplasm. r_3124_2_complex_formation, no gene assigned.
- YOR109W_folding → r_3124_3_complex in the cytoplasm. r_3124_3_complex_formation, no gene assigned.
- YJR110W_folding → r_3125_1_complex in the cytoplasm. r_3125_1_complex_formation, no gene assigned.
- YNL106C_folding → r_3125_2_complex in the cytoplasm. r_3125_2_complex_formation, no gene assigned.
- YOR109W_folding → r_3125_3_complex in the cytoplasm. r_3125_3_complex_formation, no gene assigned.
- YJR110W_folding → r_3126_1_complex in the cytoplasm. r_3126_1_complex_formation, no gene assigned.
- YNL106C_folding → r_3126_2_complex in the cytoplasm. r_3126_2_complex_formation, no gene assigned.
- YOR109W_folding → r_3126_3_complex in the cytoplasm. r_3126_3_complex_formation, no gene assigned.
- YJR110W_folding → r_3127_1_complex in the cytoplasm. r_3127_1_complex_formation, no gene assigned.
- YNL106C_folding → r_3127_2_complex in the cytoplasm. r_3127_2_complex_formation, no gene assigned.
- YOR109W_folding → r_3127_3_complex in the cytoplasm. r_3127_3_complex_formation, no gene assigned.
- YNL106C_folding → r_3144_1_complex in the cytoplasm. r_3144_1_complex_formation, no gene assigned.
- YOR109W_folding → r_3144_2_complex in the cytoplasm. r_3144_2_complex_formation, no gene assigned.
- YNL106C_folding → r_3145_1_complex in the cytoplasm. r_3145_1_complex_formation, no gene assigned.
- YOR109W_folding → r_3145_2_complex in the cytoplasm. r_3145_2_complex_formation, no gene assigned.
- YNL106C_folding → r_3146_1_complex in the cytoplasm. r_3146_1_complex_formation, no gene assigned.
- YOR109W_folding → r_3146_2_complex in the cytoplasm. r_3146_2_complex_formation, no gene assigned.
- YNL106C_folding → r_3147_1_complex in the cytoplasm. r_3147_1_complex_formation, no gene assigned.
- YOR109W_folding → r_3147_2_complex in the cytoplasm. r_3147_2_complex_formation, no gene assigned.
- YNL106C_folding → r_3148_1_complex in the cytoplasm. r_3148_1_complex_formation, no gene assigned.
- YOR109W_folding → r_3148_2_complex in the cytoplasm. r_3148_2_complex_formation, no gene assigned.
- YNL106C_folding → r_3149_1_complex in the cytoplasm. r_3149_1_complex_formation, no gene assigned.
- YOR109W_folding → r_3149_2_complex in the cytoplasm. r_3149_2_complex_formation, no gene assigned.
- YNL106C_folding → r_3150_1_complex in the cytoplasm. r_3150_1_complex_formation, no gene assigned.
- YOR109W_folding → r_3150_2_complex in the cytoplasm. r_3150_2_complex_formation, no gene assigned.
- YNL106C_folding → r_3151_1_complex in the cytoplasm. r_3151_1_complex_formation, no gene assigned.
- YOR109W_folding → r_3151_2_complex in the cytoplasm. r_3151_2_complex_formation, no gene assigned.
- YNL106C_folding → r_3152_1_complex in the cytoplasm. r_3152_1_complex_formation, no gene assigned.
- YOR109W_folding → r_3152_2_complex in the cytoplasm. r_3152_2_complex_formation, no gene assigned.
- YNL106C_folding → r_3153_1_complex in the cytoplasm. r_3153_1_complex_formation, no gene assigned.
- YOR109W_folding → r_3153_2_complex in the cytoplasm. r_3153_2_complex_formation, no gene assigned.
- YNL106C_folding → r_3154_1_complex in the cytoplasm. r_3154_1_complex_formation, no gene assigned.
- YOR109W_folding → r_3154_2_complex in the cytoplasm. r_3154_2_complex_formation, no gene assigned.
- YNL106C_folding → r_3155_1_complex in the cytoplasm. r_3155_1_complex_formation, no gene assigned.
- YOR109W_folding → r_3155_2_complex in the cytoplasm. r_3155_2_complex_formation, no gene assigned.
- YNL106C_folding → r_3156_1_complex in the cytoplasm. r_3156_1_complex_formation, no gene assigned.
- YOR109W_folding → r_3156_2_complex in the cytoplasm. r_3156_2_complex_formation, no gene assigned.
- YNL106C_folding → r_3157_1_complex in the cytoplasm. r_3157_1_complex_formation, no gene assigned.
- YOR109W_folding → r_3157_2_complex in the cytoplasm. r_3157_2_complex_formation, no gene assigned.
- YNL106C_folding → r_3158_1_complex in the cytoplasm. r_3158_1_complex_formation, no gene assigned.
- YOR109W_folding → r_3158_2_complex in the cytoplasm. r_3158_2_complex_formation, no gene assigned.
- YNL106C_folding → r_3159_1_complex in the cytoplasm. r_3159_1_complex_formation, no gene assigned.
- YOR109W_folding → r_3159_2_complex in the cytoplasm. r_3159_2_complex_formation, no gene assigned.
- YNL106C_folding → r_3176_1_complex in the cytoplasm. r_3176_1_complex_formation, no gene assigned.
- YOR109W_folding → r_3176_2_complex in the cytoplasm. r_3176_2_complex_formation, no gene assigned.
- YNL106C_folding → r_3177_1_complex in the cytoplasm. r_3177_1_complex_formation, no gene assigned.
- YOR109W_folding → r_3177_2_complex in the cytoplasm. r_3177_2_complex_formation, no gene assigned.
- YNL106C_folding → r_3178_1_complex in the cytoplasm. r_3178_1_complex_formation, no gene assigned.
- YOR109W_folding → r_3178_2_complex in the cytoplasm. r_3178_2_complex_formation, no gene assigned.
- YNL106C_folding → r_3179_1_complex in the cytoplasm. r_3179_1_complex_formation, no gene assigned.
- YOR109W_folding → r_3179_2_complex in the cytoplasm. r_3179_2_complex_formation, no gene assigned.
- YNL106C_folding → r_3180_1_complex in the cytoplasm. r_3180_1_complex_formation, no gene assigned.
- YOR109W_folding → r_3180_2_complex in the cytoplasm. r_3180_2_complex_formation, no gene assigned.
- YNL106C_folding → r_3181_1_complex in the cytoplasm. r_3181_1_complex_formation, no gene assigned.
- YOR109W_folding → r_3181_2_complex in the cytoplasm. r_3181_2_complex_formation, no gene assigned.
- YNL106C_folding → r_3182_1_complex in the cytoplasm. r_3182_1_complex_formation, no gene assigned.
- YOR109W_folding → r_3182_2_complex in the cytoplasm. r_3182_2_complex_formation, no gene assigned.
- YNL106C_folding → r_3183_1_complex in the cytoplasm. r_3183_1_complex_formation, no gene assigned.
- YOR109W_folding → r_3183_2_complex in the cytoplasm. r_3183_2_complex_formation, no gene assigned.
- YNL106C_folding → r_3184_1_complex in the cytoplasm. r_3184_1_complex_formation, no gene assigned.
- YOR109W_folding → r_3184_2_complex in the cytoplasm. r_3184_2_complex_formation, no gene assigned.
- YNL106C_folding → r_3185_1_complex in the cytoplasm. r_3185_1_complex_formation, no gene assigned.
- YOR109W_folding → r_3185_2_complex in the cytoplasm. r_3185_2_complex_formation, no gene assigned.
- YNL106C_folding → r_3186_1_complex in the cytoplasm. r_3186_1_complex_formation, no gene assigned.
- YOR109W_folding → r_3186_2_complex in the cytoplasm. r_3186_2_complex_formation, no gene assigned.
- YNL106C_folding → r_3187_1_complex in the cytoplasm. r_3187_1_complex_formation, no gene assigned.
- YOR109W_folding → r_3187_2_complex in the cytoplasm. r_3187_2_complex_formation, no gene assigned.
- YNL106C_folding → r_3188_1_complex in the cytoplasm. r_3188_1_complex_formation, no gene assigned.
- YOR109W_folding → r_3188_2_complex in the cytoplasm. r_3188_2_complex_formation, no gene assigned.
- YNL106C_folding → r_3189_1_complex in the cytoplasm. r_3189_1_complex_formation, no gene assigned.
- YOR109W_folding → r_3189_2_complex in the cytoplasm. r_3189_2_complex_formation, no gene assigned.
- YNL106C_folding → r_3190_1_complex in the cytoplasm. r_3190_1_complex_formation, no gene assigned.
- YOR109W_folding → r_3190_2_complex in the cytoplasm. r_3190_2_complex_formation, no gene assigned.
- YNL106C_folding → r_3191_1_complex in the cytoplasm. r_3191_1_complex_formation, no gene assigned.
- YOR109W_folding → r_3191_2_complex in the cytoplasm. r_3191_2_complex_formation, no gene assigned.
- YIL002C_folding → r_3192_1_complex in the cytoplasm. r_3192_1_complex_formation, no gene assigned.
- YNL106C_folding → r_3192_2_complex in the cytoplasm. r_3192_2_complex_formation, no gene assigned.
- YOR109W_folding → r_3192_3_complex in the cytoplasm. r_3192_3_complex_formation, no gene assigned.
- YIL002C_folding → r_3193_1_complex in the cytoplasm. r_3193_1_complex_formation, no gene assigned.
- YNL106C_folding → r_3193_2_complex in the cytoplasm. r_3193_2_complex_formation, no gene assigned.
- YOR109W_folding → r_3193_3_complex in the cytoplasm. r_3193_3_complex_formation, no gene assigned.
- YIL002C_folding → r_3194_1_complex in the cytoplasm. r_3194_1_complex_formation, no gene assigned.
- YNL106C_folding → r_3194_2_complex in the cytoplasm. r_3194_2_complex_formation, no gene assigned.
- YOR109W_folding → r_3194_3_complex in the cytoplasm. r_3194_3_complex_formation, no gene assigned.
- YIL002C_folding → r_3195_1_complex in the cytoplasm. r_3195_1_complex_formation, no gene assigned.
- YNL106C_folding → r_3195_2_complex in the cytoplasm. r_3195_2_complex_formation, no gene assigned.
- YOR109W_folding → r_3195_3_complex in the cytoplasm. r_3195_3_complex_formation, no gene assigned.
- YIL002C_folding → r_3196_1_complex in the cytoplasm. r_3196_1_complex_formation, no gene assigned.
- YNL106C_folding → r_3196_2_complex in the cytoplasm. r_3196_2_complex_formation, no gene assigned.
- YOR109W_folding → r_3196_3_complex in the cytoplasm. r_3196_3_complex_formation, no gene assigned.
- YIL002C_folding → r_3197_1_complex in the cytoplasm. r_3197_1_complex_formation, no gene assigned.
- YNL106C_folding → r_3197_2_complex in the cytoplasm. r_3197_2_complex_formation, no gene assigned.
- YOR109W_folding → r_3197_3_complex in the cytoplasm. r_3197_3_complex_formation, no gene assigned.
- YIL002C_folding → r_3198_1_complex in the cytoplasm. r_3198_1_complex_formation, no gene assigned.
- YNL106C_folding → r_3198_2_complex in the cytoplasm. r_3198_2_complex_formation, no gene assigned.
- YOR109W_folding → r_3198_3_complex in the cytoplasm. r_3198_3_complex_formation, no gene assigned.
- YIL002C_folding → r_3199_1_complex in the cytoplasm. r_3199_1_complex_formation, no gene assigned.
- YNL106C_folding → r_3199_2_complex in the cytoplasm. r_3199_2_complex_formation, no gene assigned.
- YOR109W_folding → r_3199_3_complex in the cytoplasm. r_3199_3_complex_formation, no gene assigned.
- YIL002C_folding → r_3200_1_complex in the cytoplasm. r_3200_1_complex_formation, no gene assigned.
- YNL106C_folding → r_3200_2_complex in the cytoplasm. r_3200_2_complex_formation, no gene assigned.
- YOR109W_folding → r_3200_3_complex in the cytoplasm. r_3200_3_complex_formation, no gene assigned.
- YIL002C_folding → r_3201_1_complex in the cytoplasm. r_3201_1_complex_formation, no gene assigned.
- YNL106C_folding → r_3201_2_complex in the cytoplasm. r_3201_2_complex_formation, no gene assigned.
- YOR109W_folding → r_3201_3_complex in the cytoplasm. r_3201_3_complex_formation, no gene assigned.
- YIL002C_folding → r_3202_1_complex in the cytoplasm. r_3202_1_complex_formation, no gene assigned.
- YNL106C_folding → r_3202_2_complex in the cytoplasm. r_3202_2_complex_formation, no gene assigned.
- YOR109W_folding → r_3202_3_complex in the cytoplasm. r_3202_3_complex_formation, no gene assigned.
- YIL002C_folding → r_3203_1_complex in the cytoplasm. r_3203_1_complex_formation, no gene assigned.
- YNL106C_folding → r_3203_2_complex in the cytoplasm. r_3203_2_complex_formation, no gene assigned.
- YOR109W_folding → r_3203_3_complex in the cytoplasm. r_3203_3_complex_formation, no gene assigned.
- YIL002C_folding → r_3204_1_complex in the cytoplasm. r_3204_1_complex_formation, no gene assigned.
- YNL106C_folding → r_3204_2_complex in the cytoplasm. r_3204_2_complex_formation, no gene assigned.
- YOR109W_folding → r_3204_3_complex in the cytoplasm. r_3204_3_complex_formation, no gene assigned.
- YIL002C_folding → r_3205_1_complex in the cytoplasm. r_3205_1_complex_formation, no gene assigned.
- YNL106C_folding → r_3205_2_complex in the cytoplasm. r_3205_2_complex_formation, no gene assigned.
- YOR109W_folding → r_3205_3_complex in the cytoplasm. r_3205_3_complex_formation, no gene assigned.
- YIL002C_folding → r_3206_1_complex in the cytoplasm. r_3206_1_complex_formation, no gene assigned.
- YNL106C_folding → r_3206_2_complex in the cytoplasm. r_3206_2_complex_formation, no gene assigned.
- YOR109W_folding → r_3206_3_complex in the cytoplasm. r_3206_3_complex_formation, no gene assigned.
- YIL002C_folding → r_3207_1_complex in the cytoplasm. r_3207_1_complex_formation, no gene assigned.
- YNL106C_folding → r_3207_2_complex in the cytoplasm. r_3207_2_complex_formation, no gene assigned.
- YOR109W_folding → r_3207_3_complex in the cytoplasm. r_3207_3_complex_formation, no gene assigned.
- YKL140W_folding → r_3252_1_complex in the cytoplasm. r_3252_1_complex_formation, no gene assigned.
- YKL140W_folding → r_3253_1_complex in the cytoplasm. r_3253_1_complex_formation, no gene assigned.
- YKR089C_folding → r_3264_2_complex in the cytoplasm. r_3264_2_complex_formation, no gene assigned.
- YKR089C_folding → r_3265_2_complex in the cytoplasm. r_3265_2_complex_formation, no gene assigned.
- YKR089C_folding → r_3266_2_complex in the cytoplasm. r_3266_2_complex_formation, no gene assigned.
- YKR089C_folding → r_3267_2_complex in the cytoplasm. r_3267_2_complex_formation, no gene assigned.
- YKR089C_folding → r_3268_2_complex in the cytoplasm. r_3268_2_complex_formation, no gene assigned.
- YKR089C_folding → r_3269_2_complex in the cytoplasm. r_3269_2_complex_formation, no gene assigned.
- YKR089C_folding → r_3270_2_complex in the cytoplasm. r_3270_2_complex_formation, no gene assigned.
- YKR089C_folding → r_3271_2_complex in the cytoplasm. r_3271_2_complex_formation, no gene assigned.
- YKR089C_folding → r_3272_2_complex in the cytoplasm. r_3272_2_complex_formation, no gene assigned.
- YKR089C_folding → r_3273_2_complex in the cytoplasm. r_3273_2_complex_formation, no gene assigned.
- YKR089C_folding → r_3274_2_complex in the cytoplasm. r_3274_2_complex_formation, no gene assigned.
- YKR089C_folding → r_3275_2_complex in the cytoplasm. r_3275_2_complex_formation, no gene assigned.
- YKR089C_folding → r_3276_2_complex in the cytoplasm. r_3276_2_complex_formation, no gene assigned.
- YKR089C_folding → r_3277_2_complex in the cytoplasm. r_3277_2_complex_formation, no gene assigned.
- YKR089C_folding → r_3278_2_complex in the cytoplasm. r_3278_2_complex_formation, no gene assigned.
- YKR089C_folding → r_3279_2_complex in the cytoplasm. r_3279_2_complex_formation, no gene assigned.
- YKR089C_folding → r_3280_2_complex in the cytoplasm. r_3280_2_complex_formation, no gene assigned.
- YKR089C_folding → r_3281_2_complex in the cytoplasm. r_3281_2_complex_formation, no gene assigned.
- YKR089C_folding → r_3282_2_complex in the cytoplasm. r_3282_2_complex_formation, no gene assigned.
- YKR089C_folding → r_3283_2_complex in the cytoplasm. r_3283_2_complex_formation, no gene assigned.
- YKR089C_folding → r_3284_2_complex in the cytoplasm. r_3284_2_complex_formation, no gene assigned.
- YKR089C_folding → r_3285_2_complex in the cytoplasm. r_3285_2_complex_formation, no gene assigned.
- YKR089C_folding → r_3286_2_complex in the cytoplasm. r_3286_2_complex_formation, no gene assigned.
- YKR089C_folding → r_3287_2_complex in the cytoplasm. r_3287_2_complex_formation, no gene assigned.
- YKR089C_folding → r_3288_2_complex in the cytoplasm. r_3288_2_complex_formation, no gene assigned.
- YKR089C_folding → r_3289_2_complex in the cytoplasm. r_3289_2_complex_formation, no gene assigned.
- YKR089C_folding → r_3290_2_complex in the cytoplasm. r_3290_2_complex_formation, no gene assigned.
- YKR089C_folding → r_3291_2_complex in the cytoplasm. r_3291_2_complex_formation, no gene assigned.
- YKR089C_folding → r_3292_2_complex in the cytoplasm. r_3292_2_complex_formation, no gene assigned.
- YKR089C_folding → r_3293_2_complex in the cytoplasm. r_3293_2_complex_formation, no gene assigned.
- YKR089C_folding → r_3294_2_complex in the cytoplasm. r_3294_2_complex_formation, no gene assigned.
- YKR089C_folding → r_3295_2_complex in the cytoplasm. r_3295_2_complex_formation, no gene assigned.
- YKR089C_folding → r_3316_complex in the cytoplasm. r_3316_complex_formation, no gene assigned.
- YKR089C_folding → r_3317_complex in the cytoplasm. r_3317_complex_formation, no gene assigned.
- YKR089C_folding → r_3318_complex in the cytoplasm. r_3318_complex_formation, no gene assigned.
- YKR089C_folding → r_3319_complex in the cytoplasm. r_3319_complex_formation, no gene assigned.
- YKR089C_folding → r_3320_complex in the cytoplasm. r_3320_complex_formation, no gene assigned.
- YKR089C_folding → r_3321_complex in the cytoplasm. r_3321_complex_formation, no gene assigned.
- YKR089C_folding → r_3322_complex in the cytoplasm. r_3322_complex_formation, no gene assigned.
- YKR089C_folding → r_3323_complex in the cytoplasm. r_3323_complex_formation, no gene assigned.
- YKR089C_folding → r_3324_complex in the cytoplasm. r_3324_complex_formation, no gene assigned.
- YKR089C_folding → r_3325_complex in the cytoplasm. r_3325_complex_formation, no gene assigned.
- YKR089C_folding → r_3326_complex in the cytoplasm. r_3326_complex_formation, no gene assigned.
- YKR089C_folding → r_3327_complex in the cytoplasm. r_3327_complex_formation, no gene assigned.
- YKR089C_folding → r_3328_complex in the cytoplasm. r_3328_complex_formation, no gene assigned.
- YKR089C_folding → r_3329_complex in the cytoplasm. r_3329_complex_formation, no gene assigned.
- YKR089C_folding → r_3330_complex in the cytoplasm. r_3330_complex_formation, no gene assigned.
- YKR089C_folding → r_3331_complex in the cytoplasm. r_3331_complex_formation, no gene assigned.
- YDR072C_folding → r_3348_complex in the cytoplasm. r_3348_complex_formation, no gene assigned.
- YDR072C_folding → r_3349_complex in the cytoplasm. r_3349_complex_formation, no gene assigned.
- YDR072C_folding → r_3350_complex in the cytoplasm. r_3350_complex_formation, no gene assigned.
- YDR072C_folding → r_3351_complex in the cytoplasm. r_3351_complex_formation, no gene assigned.
- YDR072C_folding → r_3352_complex in the cytoplasm. r_3352_complex_formation, no gene assigned.
- YDR072C_folding → r_3353_complex in the cytoplasm. r_3353_complex_formation, no gene assigned.
- YDR072C_folding → r_3354_complex in the cytoplasm. r_3354_complex_formation, no gene assigned.
- YDR072C_folding → r_3355_complex in the cytoplasm. r_3355_complex_formation, no gene assigned.
- YDR072C_folding → r_3356_complex in the cytoplasm. r_3356_complex_formation, no gene assigned.
- YDR072C_folding → r_3357_complex in the cytoplasm. r_3357_complex_formation, no gene assigned.
- YDR072C_folding → r_3358_complex in the cytoplasm. r_3358_complex_formation, no gene assigned.
- YDR072C_folding → r_3359_complex in the cytoplasm. r_3359_complex_formation, no gene assigned.
- YDR072C_folding → r_3360_complex in the cytoplasm. r_3360_complex_formation, no gene assigned.
- YDR072C_folding → r_3361_complex in the cytoplasm. r_3361_complex_formation, no gene assigned.
- YDR072C_folding → r_3362_complex in the cytoplasm. r_3362_complex_formation, no gene assigned.
- YDR072C_folding → r_3363_complex in the cytoplasm. r_3363_complex_formation, no gene assigned.
- YDR072C_folding → r_3364_complex in the cytoplasm. r_3364_complex_formation, no gene assigned.
- YDR072C_folding → r_3365_complex in the cytoplasm. r_3365_complex_formation, no gene assigned.
- YDR072C_folding → r_3366_complex in the cytoplasm. r_3366_complex_formation, no gene assigned.
- YDR072C_folding → r_3367_complex in the cytoplasm. r_3367_complex_formation, no gene assigned.